AGORA2 Bacillus cereus BAG3X2 2: NAD metabolism
Organism: Bacillus cereus BAG3X2 2
18 reactions and 29 genes.

- L-aspartate + H2O + O2 -> Hydrogen peroxide + Ammonium + Oxaloacetate in the cytosol. L-aspartate oxidase (EC 1.4.3.16), encoded by IE5_RS21780 or WP_001138528.1. MetaNetX MNXR81763.
- L-aspartate + Fumarate -> H+ + Iminoaspartate + Succinate in the cytosol. L-aspartate oxidase (EC 1.4.3.16), no gene assigned.
- Dihydroxyacetone phosphate + Iminoaspartate -> 2 H2O + phosphate + quinolinate(2-) in the cytosol. quinolinate synthase (EC 4.1.99.-), encoded by 1053184.3.4330.peg. MetaNetX MNXR84092.
- 2 H+ + 5-Phospho-alpha-D-ribose 1-diphosphate + quinolinate(2-) -> CO2 + Nicotinate D-ribonucleotide + Diphosphate in the cytosol. Nicotinate-Nucleotide Diphosphorylase (Carboxylating) (EC 2.4.2.19), encoded by 1053184.3.4331.peg. Rhea 12736; KEGG R03348; MetaNetX MNXR101980.
- ATP + H+ + Nicotinate D-ribonucleotide -> Deamino-NAD+ + Diphosphate in the cytosol. Nicotinate-Nucleotide Adenylyltransferase (EC 2.7.7.1, 2.7.7.18), encoded by 1053184.3.4235_4.peg. Rhea 22863; KEGG R03005; MetaNetX MNXR101978.
- ATP + Deamino-NAD+ + Ammonium -> AMP + H+ + NAD+ + Diphosphate in the cytosol. NAD synthase (nh3) (EC 6.3.1.5, 6.3.5.1), encoded by 1053184.3.1807.peg. Rhea 21191; KEGG R00189; MetaNetX MNXR101897.
- 5,6-Dimethylbenzimidazole + Nicotinate D-ribonucleotide -> N1-(5-Phospho-alpha-D-ribosyl)-5,6-dimethylbenzimidazole + H+ + Nicotinate in the cytosol. Nicotinate-nucleotide dimethylbenzimidazole phosphoribosyltransferase (EC 2.4.2.21), no gene assigned. MetaNetX MNXR3837.
- H+ + Nicotinate + 5-Phospho-alpha-D-ribose 1-diphosphate -> Nicotinate D-ribonucleotide + Diphosphate in the cytosol. NAPRTase (EC 2.4.2.11), encoded by IE5_RS23085 or WP_000658370.1 or WP_000150184.1 or IE5_RS02590. MetaNetX MNXR101910.
- H2O + Nicotinate D-ribonucleotide -> Nicotinate D-ribonucleoside + phosphate in the cytosol. Nicotinate D-Ribonucleotide Phosphohydrolase (EC 3.1.3.-, 3.1.3.5), encoded by IE5_RS20105 or IE5_RS15105. Rhea 30938; KEGG R03346; MetaNetX MNXR102027.
- H+ + Nicotinate + alpha-D-Ribose 1-phosphate <-> Nicotinate D-ribonucleoside + phosphate in the cytosol. nucleotide phosphatase (EC 2.4.2.1), encoded by (IE5_RS24250 or IE5_RS20035 or IE5_RS07105) or (WP_001078446.1 or WP_000110707.1). MetaNetX MNXR3856.
- H2O + NMN <-> Ammonium + Nicotinate D-ribonucleotide in the cytosol. Nicotinamide-D-Ribonucleotide Amidohydrolase (EC 3.5.1.42), encoded by IE5_RS13270 or WP_000346265.1 or WP_000844658.1 or IE5_RS15715 or IE5_RS14745 or WP_000768752.1. MetaNetX MNXR83456.
- L-aspartate + O2 -> Hydrogen peroxide + H+ + Iminoaspartate in the cytosol. L-aspartate oxidase (EC 1.4.3.16), encoded by 1053184.3.4332.peg. MetaNetX MNXR81767.
- ATP + NAD+ -> ADP + H+ + NADP+ in the cytosol. NAD Kinase (EC 2.7.1.23), encoded by IE5_RS05795. Rhea 18632; KEGG R00104; MetaNetX MNXR101882.
- dTTP + NAD+ -> dTDP + H+ + NADP+ in the cytosol. NAD kinase (dTTP) (EC 2.7.1.23), encoded by IE5_RS05795. MetaNetX MNXR94325.
- ATP + H+ + NMN -> NAD+ + Diphosphate in the cytosol. nicotinamide-nucleotide adenylyltransferase (EC 2.7.7.1, 2.7.7.18), encoded by IE5_RS20970 or IE5_RS21300. Rhea 21363; KEGG R00137; MetaNetX MNXR95841.
- ADP + H+ + NMN -> ATP + N-Ribosylnicotinamide in the cytosol. NMN phosphatase (EC 3.1.3.2), encoded by IE5_RS18620. MetaNetX MNXR4644.
- phosphate + N-Ribosylnicotinamide <-> H+ + Nicotinamide + alpha-D-Ribose 1-phosphate in the cytosol. Purine-Nucleoside Phosphorylase (EC 2.4.2.-, 2.4.2.1), encoded by (IE5_RS24250 or IE5_RS07105 or IE5_RS20035) or IE5_RS20035 or (WP_001078446.1 or WP_000110707.1). KEGG R02294; MetaNetX MNXR103048.
- H2O + Nicotinamide -> Nicotinate + Ammonium in the cytosol. nicotinamidase (EC 3.5.1.19), encoded by IE5_RS10475. MetaNetX MNXR83458.